Path2Models BMID000000141702: Tetracycline biosynthesis
Organism: Neisseria gonorrhoeae (strain ATCC 700825 / FA 1090)
1 reaction and 4 genes.
The model assigns no subsystems; reactions are grouped by the KEGG pathway of their KEGG reaction, so a group may be only a fragment of its pathway. Arrows are two-way because the pipeline did not curate directions.

1. Acetyl-CoA:carbon-dioxide ligase (ADP-forming), EC 6.4.1.2
   H(+) + malonyl-CoA(5-) + ADP + phosphate <=> acetyl-CoA(4-) + ATP + bicarbonate  (intracellular)
   Genes: NGO0044 or NGO0045 or NGO0249 or NGO0821
   KEGG R00742

Genes: NGO0044, NGO0045, NGO0249, NGO0821